# Lysine degradation - Pseudomonas putida S16
KEGG pathway ppt00310
Organism: Pseudomonas putida S16 (Prokaryotes > Bacteria > other Gammaproteobacteria > Pseudomonas)
Derived from the reference map by orthology, which does not show that the pathway is active here.
Class: Metabolism > Amino acid metabolism

Lysine degradation, bacteria, L-lysine => glutarate => succinate/acetyl-CoA (module M00957, complete in this genome):
Step 1: L-Lysine => 5-Aminopentanamide. L-Lysine + Oxygen <=> 5-Aminopentanamide + CO2 + H2O (R00449, EC 1.13.12.2). Catalysed by lysine 2-monooxygenase: PPS_0377.
Step 2: 5-Aminopentanamide => 5-Aminopentanoate. 5-Aminopentanamide + H2O <=> 5-Aminopentanoate + Ammonia (R02273, EC 3.5.1.30). Catalysed by 5-aminopentanamidase: PPS_0376.
Step 3: 5-Aminopentanoate <=> 5-Oxopentanoate. 5-Aminopentanoate + 2-Oxoglutarate <=> 5-Oxopentanoate + L-Glutamate (R02274, EC 2.6.1.48). Catalysed by 5-aminovalerate/4-aminobutyrate aminotransferase: PPS_0205.
Step 4: 5-Oxopentanoate <=> Glutarate. 5-Oxopentanoate + NAD+ + H2O <=> Glutarate + NADH + H+ (R02401, EC 1.2.1.20). Catalysed by succinate-semialdehyde dehydrogenase / glutarate-semialdehyde dehydrogenase: PPS_0204, PPS_2310.
Step 5: Glutarate + 2-Oxoglutarate => (S)-2-Hydroxyglutarate + Succinate. Glutarate + 2-Oxoglutarate + Oxygen <=> (S)-2-Hydroxyglutarate + Succinate + CO2 (R12216, EC 1.14.11.64). Catalysed by glutarate dioxygenase: PPS_3002.
Step 6: (S)-2-Hydroxyglutarate => 2-Oxoglutarate. (S)-2-Hydroxyglutarate + Quinone <=> 2-Oxoglutarate + Hydroquinone (R12217, EC 1.1.5.13). Catalysed by (S)-2-hydroxyglutarate dehydrogenase: PPS_3001.
Step 7: From the product of step 4: Glutarate => Glutaryl-CoA. Glutarate + Succinyl-CoA <=> Glutaryl-CoA + Succinate (R13035, EC 2.8.3.-). Catalysed by glutaryl-CoA transferase: PPS_0126.
Step 8: Glutaryl-CoA => Crotonoyl-CoA. Glutaryl-CoA + Electron-transferring flavoprotein <=> Crotonoyl-CoA + Reduced electron-transferring flavoprotein + CO2 (R02488, EC 1.3.8.6). Catalysed by glutaryl-CoA dehydrogenase: PPS_0125.
Step 9: Crotonoyl-CoA => (S)-3-Hydroxybutanoyl-CoA. (S)-3-Hydroxybutanoyl-CoA <=> Crotonoyl-CoA + H2O (R03026, EC 4.2.1.17). Catalysed by enoyl-CoA hydratase: PPS_1829, PPS_2687; 3-hydroxyacyl-CoA dehydrogenase / enoyl-CoA hydratase / 3-hydroxybutyryl-CoA epimerase / enoyl-CoA isomerase: PPS_1699.
Step 10: (S)-3-Hydroxybutanoyl-CoA <=> Acetoacetyl-CoA. (S)-3-Hydroxybutanoyl-CoA + NAD+ <=> Acetoacetyl-CoA + NADH + H+ (R01975, EC 1.1.1.35). Catalysed by 3-hydroxyacyl-CoA dehydrogenase / enoyl-CoA hydratase / 3-hydroxybutyryl-CoA epimerase / enoyl-CoA isomerase: PPS_1699.
Step 11: Acetoacetyl-CoA => Acetyl-CoA. 2 Acetyl-CoA <=> CoA + Acetoacetyl-CoA (R00238, EC 2.3.1.9). Catalysed by acetyl-CoA C-acetyltransferase: PPS_0581, PPS_1827, PPS_3224, PPS_4466.

Lysine degradation, bacteria, L-lysine => D-lysine => succinate (module M00960, complete in this genome):
Step 1: L-Lysine <=> D-Lysine (R00460, EC 5.1.1.10). Catalysed by amino-acid racemase: PPS_3190.
Step 2: D-Lysine <=> 6-Amino-2-oxohexanoate (R13034). Catalysed by D-lysine oxidase: PPS_3089.
Step 3: 6-Amino-2-oxohexanoate => Delta1-Piperideine-2-carboxylate. 6-Amino-2-oxohexanoate <=> Delta1-Piperideine-2-carboxylate + H2O (R04175). Non-enzymatic.
Step 4: Delta1-Piperideine-2-carboxylate => L-Pipecolate. L-Pipecolate + NADP+ <=> Delta1-Piperideine-2-carboxylate + NADPH + H+ (R02203, EC 1.5.1.21). Catalysed by delta1-piperideine-2-carboxylate reductase: PPS_3084.
Step 5: L-Pipecolate => (S)-2,3,4,5-Tetrahydropyridine-2-carboxylate. (S)-2,3,4,5-Tetrahydropyridine-2-carboxylate <=> L-Pipecolate (R08414). Catalysed by L-pipecolate oxidase: PPS_5109.
Step 6: (S)-2,3,4,5-Tetrahydropyridine-2-carboxylate => L-2-Aminoadipate 6-semialdehyde. Reaction R02317. No gene is listed for this step.
Step 7: L-2-Aminoadipate 6-semialdehyde <=> L-2-Aminoadipate (R13037). Catalysed by L-aminoadipate-semialdehyde dehydrogenase: PPS_5110.
Step 8: L-2-Aminoadipate <=> 2-Oxoadipate. L-2-Aminoadipate + 2-Oxoglutarate <=> 2-Oxoadipate + L-Glutamate (R01939, EC 2.6.1.39). Catalysed by 2-aminoadipate transaminase: PPS_3505.
Step 9: 2-Oxoadipate => (R)-2-Hydroxyglutarate. 2-Oxoadipate + Oxygen <=> (R)-2-Hydroxyglutarate + CO2 (R13011, EC 1.13.11.93). Catalysed by 2-oxoadipate dioxygenase/decarboxylase: PPS_5112.
Step 10: (R)-2-Hydroxyglutarate <=> 2-Oxoglutarate (R13036, EC 1.1.-.-). Catalysed by (R)-2-hydroxyglutarate dehydrogenase: PPS_3838.
Step 11: 2-Oxoglutarate => Succinate. Reaction R12216 (PPS_3002), as in step 5 of module M00957.

Further reactions:
[Dihydrolipoyllysine-residue succinyltransferase] S-glutaryldihydrolipoyllysine => Glutaryl-CoA. Glutaryl-CoA + Enzyme N6-(dihydrolipoyl)lysine <=> CoA + [Dihydrolipoyllysine-residue succinyltransferase] S-glutaryldihydrolipoyllysine (R02571, EC 2.3.1.61). Catalysed by 2-oxoglutarate dehydrogenase E2 component (dihydrolipoamide succinyltransferase): PPS_3589.
Enzyme N6-(dihydrolipoyl)lysine => Enzyme N6-(lipoyl)lysine. Enzyme N6-(dihydrolipoyl)lysine + NAD+ <=> Enzyme N6-(lipoyl)lysine + NADH + H+ (R07618, EC 1.8.1.4). Catalysed by dihydrolipoyl dehydrogenase: PPS_3588, PPS_3808, PPS_5215.
5-Aminopentanal => 5-Aminopentanoate. 5-Aminopentanal + NAD+ + H2O <=> 5-Aminopentanoate + NADH + H+ (R12215, EC 1.2.1.19). Catalysed by aminobutyraldehyde dehydrogenase: PPS_1133.
4-Trimethylammoniobutanal => 4-Trimethylammoniobutanoate. 4-Trimethylammoniobutanal + NAD+ + H2O <=> 4-Trimethylammoniobutanoate + NADH + H+ (R03283, EC 1.2.1.3). Catalysed by aldehyde dehydrogenase (NAD+): PPS_3188.

Modules complete in this genome:
Lysine degradation, bacteria, L-lysine => glutarate => succinate/acetyl-CoA (M00957)
Lysine degradation, bacteria, L-lysine => D-lysine => succinate (M00960)
